A KEGG organism pathway
Organism: Desulfovibrio ferrophilus (Prokaryotes > Bacteria > Thermodesulfobacteriota > Desulfovibrio) (part 2 of 6)
Projected from a reference pathway through KEGG orthologs, so not all of it need apply to this organism.

Reaction sequence 20:
Step 4: Protein-trisulfide <=> Hydrogen sulfide. Hydrogen sulfide + Protein dithiol + 2 p-Benzoquinone <=> Protein-trisulfide + 2 Hydroquinone (R13227, EC 1.8.5.10). Catalysed by [DsrC]-trisulfide reductase subunit M: DFE_2310; [DsrC]-trisulfide reductase subunit K: DFE_2311; [DsrC]-trisulfide reductase subunit J: DFE_2312; [DsrC]-trisulfide reductase subunit O: DFE_2313; [DsrC]-trisulfide reductase subunit P: DFE_2314.

Reaction sequence 21 (genes listed for only part of it):
Step 1: Pyruvate + Thiamin diphosphate => 2-(alpha-Hydroxyethyl)thiamine diphosphate. Pyruvate + Thiamin diphosphate <=> 2-(alpha-Hydroxyethyl)thiamine diphosphate + CO2 (R00014, EC 2.2.1.6). Catalysed by acetolactate synthase I/II/III large subunit: DFE_0524, DFE_0749; acetolactate synthase I/III small subunit: DFE_0523, ilvH, DFE_2474.
Step 2: 2-(alpha-Hydroxyethyl)thiamine diphosphate + Enzyme N6-(lipoyl)lysine => [Dihydrolipoyllysine-residue acetyltransferase] S-acetyldihydrolipoyllysine + Thiamin diphosphate. Reaction R03270. No gene is listed for this step.
Step 3: [Dihydrolipoyllysine-residue acetyltransferase] S-acetyldihydrolipoyllysine => Acetyl-CoA + Enzyme N6-(dihydrolipoyl)lysine. Reaction R02569. No gene is listed for this step.
* Alternative to steps 1-3: Pyruvate <=> Acetyl-CoA. Pyruvate + CoA + NAD+ <=> Acetyl-CoA + CO2 + NADH + H+ (R00209, EC 1.2.1.104). Catalysed by dihydrolipoyl dehydrogenase: DFE_1602. Alternatively: 2 Reduced ferredoxin + Acetyl-CoA + CO2 + 2 H+ <=> 2 Oxidized ferredoxin + Pyruvate + CoA (R01196, EC 1.2.7.1, 1.2.7.11). Catalysed by 2-oxoglutarate/2-oxoacid ferredoxin oxidoreductase subunit alpha: DFE_0177, DFE_1153, DFE_1783, DFE_2666; 2-oxoglutarate/2-oxoacid ferredoxin oxidoreductase subunit beta: DFE_0176, DFE_1152, DFE_1782, DFE_2667; pyruvate-ferredoxin/flavodoxin oxidoreductase: DFE_3289. Alternatively: Pyruvate + CoA + Oxidized flavodoxin <=> Acetyl-CoA + CO2 + Reduced flavodoxin (R10866, EC 1.2.8.1). Catalysed by pyruvate-ferredoxin/flavodoxin oxidoreductase: DFE_3289.
Step 4: Enzyme N6-(dihydrolipoyl)lysine <=> Enzyme N6-(lipoyl)lysine. Enzyme N6-(dihydrolipoyl)lysine + NAD+ <=> Enzyme N6-(lipoyl)lysine + NADH + H+ (R07618, EC 1.8.1.4). Catalysed by dihydrolipoyl dehydrogenase: DFE_1602.

Reaction sequence 22:
Step 1: D-Glucose 1-phosphate <=> dTDP-glucose. dTTP + D-Glucose 1-phosphate <=> Diphosphate + dTDP-glucose (R02328, EC 2.7.7.24). Catalysed by glucose-1-phosphate thymidylyltransferase: DFE_3044.
Step 2: dTDP-glucose <=> dTDP-4-oxo-6-deoxy-D-glucose. dTDP-glucose <=> dTDP-4-oxo-6-deoxy-D-glucose + H2O (R06513, EC 4.2.1.46). Catalysed by dTDP-glucose 4,6-dehydratase: DFE_0440.
Step 3: dTDP-4-oxo-6-deoxy-D-glucose <=> dTDP-4-dehydro-beta-L-rhamnose (R06514, EC 5.1.3.13). Catalysed by dTDP-4-dehydrorhamnose 3,5-epimerase: rmlC (DFE_2002).
Step 4: dTDP-4-dehydro-beta-L-rhamnose <=> dTDP-L-rhamnose. dTDP-L-rhamnose + NADP+ <=> dTDP-4-dehydro-beta-L-rhamnose + NADPH + H+ (R02777, EC 1.1.1.133). Catalysed by dTDP-4-dehydrorhamnose reductase: DFE_0439.

Reaction sequence 23:
Step 1: Octanoyl-[acp] <=> [Lipoyl-carrier protein E2]-N6-octanoyl-L-lysine. Octanoyl-[acp] + Lipoyl-carrier protein E2 <=> [Lipoyl-carrier protein E2]-N6-octanoyl-L-lysine + Acyl-carrier protein (R12427, EC 2.3.1.181). Catalysed by lipoyl(octanoyl) transferase: DFE_0421.
Step 2: [Lipoyl-carrier protein E2]-N6-octanoyl-L-lysine <=> Enzyme N6-(dihydrolipoyl)lysine. [Lipoyl-carrier protein E2]-N6-octanoyl-L-lysine + [Fe-S] cluster scaffold protein carrying a [4Fe-4S]2+ cluster + 2 S-Adenosyl-L-methionine + 2 Reduced [2Fe-2S] ferredoxin + 8 H+ <=> Enzyme N6-(dihydrolipoyl)lysine + [Fe-S] cluster scaffold protein + 2 Hydrogen sulfide + 4 Fe2+ + 2 L-Methionine + 2 5'-Deoxyadenosine + 2 Oxidized [2Fe-2S] ferredoxin (R12423, EC 2.8.1.8). Catalysed by lipoyl synthase: DFE_0422.
Step 3: From the substrate of step 1: Octanoyl-[acp] <=> [Glycine cleavage system H]-N6-octanoyl-L-lysine. Octanoyl-[acp] + Glycine cleavage system H <=> [Glycine cleavage system H]-N6-octanoyl-L-lysine + Acyl-carrier protein (R12428, EC 2.3.1.181). Catalysed by lipoyl(octanoyl) transferase: DFE_0421.
Step 4: [Glycine cleavage system H]-N6-octanoyl-L-lysine <=> Dihydrolipoylprotein. [Glycine cleavage system H]-N6-octanoyl-L-lysine + [Fe-S] cluster scaffold protein carrying a [4Fe-4S]2+ cluster + 2 S-Adenosyl-L-methionine + 2 Reduced [2Fe-2S] ferredoxin + 8 H+ <=> Dihydrolipoylprotein + [Fe-S] cluster scaffold protein + 2 Hydrogen sulfide + 4 Fe2+ + 2 L-Methionine + 2 5'-Deoxyadenosine + 2 Oxidized [2Fe-2S] ferredoxin (R12424, EC 2.8.1.8). Catalysed by lipoyl synthase: DFE_0422.

Reaction sequence 24:
Step 1: UDP-N-acetyl-alpha-D-glucosamine <=> UDP-2-acetamido-2,6-dideoxy-beta-L-arabino-hexos-4-ulose. UDP-N-acetyl-alpha-D-glucosamine <=> UDP-2-acetamido-2,6-dideoxy-beta-L-arabino-hexos-4-ulose + H2O (R09697, EC 4.2.1.115). Catalysed by UDP-N-acetylglucosamine 4,6-dehydratase: DFE_2839.
Step 2: UDP-2-acetamido-2,6-dideoxy-beta-L-arabino-hexos-4-ulose <=> UDP-2-acetamido-2,6-dideoxy-beta-L-lyxo-4-hexulose (R12553, EC 1.1.1.367). Catalysed by UDP-2-acetamido-2,6-beta-L-arabino-hexul-4-ose reductase: DFE_2838.
Step 3: UDP-2-acetamido-2,6-dideoxy-beta-L-lyxo-4-hexulose <=> UDP-2-acetamido-2,6-dideoxy-beta-L-talose. UDP-2-acetamido-2,6-dideoxy-beta-L-lyxo-4-hexulose + NADPH + H+ <=> UDP-2-acetamido-2,6-dideoxy-beta-L-talose + NADP+ (R12552, EC 1.1.1.367). Catalysed by UDP-2-acetamido-2,6-beta-L-arabino-hexul-4-ose reductase: DFE_2838.
Step 4: UDP-2-acetamido-2,6-dideoxy-beta-L-talose <=> UDP-N-acetyl-beta-L-fucosamine (R10676, EC 5.1.3.28). Catalysed by UDP-N-acetyl-L-fucosamine synthase: DFE_2837.

Reaction sequence 25:
Step 1: 5-(2-Hydroxyethyl)-4-methylthiazole <=> 4-Methyl-5-(2-phosphooxyethyl)thiazole. ATP + 5-(2-Hydroxyethyl)-4-methylthiazole <=> ADP + 4-Methyl-5-(2-phosphooxyethyl)thiazole (R04448, EC 2.7.1.50). Catalysed by hydroxyethylthiazole kinase: thiM (DFE_1837).
Step 2: New starting compound: 4-Amino-5-hydroxymethyl-2-methylpyrimidine <=> 4-Amino-2-methyl-5-(phosphooxymethyl)pyrimidine. ATP + 4-Amino-5-hydroxymethyl-2-methylpyrimidine <=> ADP + 4-Amino-2-methyl-5-(phosphooxymethyl)pyrimidine (R03471, EC 2.7.1.49). Catalysed by hydroxymethylpyrimidine/phosphomethylpyrimidine kinase: DFE_1164.
Step 3: 4-Amino-2-methyl-5-(phosphooxymethyl)pyrimidine <=> 4-Amino-5-hydroxymethyl-2-methylpyrimidine diphosphate. ATP + 4-Amino-2-methyl-5-(phosphooxymethyl)pyrimidine <=> ADP + 4-Amino-5-hydroxymethyl-2-methylpyrimidine diphosphate (R04509, EC 2.7.4.7). Catalysed by hydroxymethylpyrimidine/phosphomethylpyrimidine kinase: DFE_1164.
Step 4: 4-Amino-5-hydroxymethyl-2-methylpyrimidine diphosphate + 4-Methyl-5-(2-phosphooxyethyl)thiazole <=> Thiamin monophosphate. 4-Amino-5-hydroxymethyl-2-methylpyrimidine diphosphate + 4-Methyl-5-(2-phosphooxyethyl)thiazole <=> Diphosphate + Thiamin monophosphate (R03223, EC 2.5.1.3). Catalysed by thiamine-phosphate pyrophosphorylase: DFE_1470, thiE (DFE_1838).

Reaction sequence 26:
Step 1: Dimethylallyl diphosphate + Isopentenyl diphosphate <=> Geranyl diphosphate. Dimethylallyl diphosphate + Isopentenyl diphosphate <=> Diphosphate + Geranyl diphosphate (R01658, EC 2.5.1.1). Catalysed by geranylgeranyl diphosphate synthase, type II: DFE_0550.
Step 2: Geranyl diphosphate + Isopentenyl diphosphate <=> trans,trans-Farnesyl diphosphate. Geranyl diphosphate + Isopentenyl diphosphate <=> Diphosphate + trans,trans-Farnesyl diphosphate (R02003, EC 2.5.1.10). Catalysed by geranylgeranyl diphosphate synthase, type II: DFE_0550.
Step 3: trans,trans-Farnesyl diphosphate + Isopentenyl diphosphate <=> Geranylgeranyl diphosphate. trans,trans-Farnesyl diphosphate + Isopentenyl diphosphate <=> Diphosphate + Geranylgeranyl diphosphate (R02061, EC 2.5.1.29). Catalysed by geranylgeranyl diphosphate synthase, type II: DFE_0550.

Reaction sequence 27:
Step 1: L-Glutamate <=> L-Glutamyl 5-phosphate. ATP + L-Glutamate <=> ADP + L-Glutamyl 5-phosphate (R00239, EC 2.7.2.11). Catalysed by glutamate 5-kinase: DFE_3243.
Step 2: L-Glutamyl 5-phosphate <=> L-Glutamate 5-semialdehyde. L-Glutamate 5-semialdehyde + Orthophosphate + NADP+ <=> L-Glutamyl 5-phosphate + NADPH + H+ (R03313, EC 1.2.1.41). Catalysed by glutamate-5-semialdehyde dehydrogenase: proA (DFE_0207).
Step 3: L-Glutamate 5-semialdehyde <=> (S)-1-Pyrroline-5-carboxylate. L-Glutamate 5-semialdehyde <=> (S)-1-Pyrroline-5-carboxylate + H2O (R03314). Non-enzymatic.
Step 4: (S)-1-Pyrroline-5-carboxylate <=> L-Proline. L-Proline + NADP+ <=> (S)-1-Pyrroline-5-carboxylate + NADPH + H+ (R01251, EC 1.5.1.2). Catalysed by pyrroline-5-carboxylate reductase: DFE_1318, DFE_1773.

Reaction sequence 28:
Step 1: alpha-D-Glucose <=> alpha-D-Glucose 6-phosphate. Reaction R01786 (DFE_0284), as in step 1 of reaction sequence 3.
Step 2: alpha-D-Glucose 6-phosphate <=> D-Glucose 1-phosphate. D-Glucose 1-phosphate <=> alpha-D-Glucose 6-phosphate (R00959, EC 5.4.2.2). Catalysed by phosphomannomutase / phosphoglucomutase: DFE_2159.
Step 3: D-Glucose 1-phosphate <=> UDP-glucose. UTP + D-Glucose 1-phosphate <=> Diphosphate + UDP-glucose (R00289, EC 2.7.7.9). Catalysed by UTP--glucose-1-phosphate uridylyltransferase: DFE_0277.

Reaction sequence 29:
Step 1: Choline <=> Betaine aldehyde. Choline + Acceptor <=> Betaine aldehyde + Reduced acceptor (R01025, EC 1.1.99.1). Catalysed by choline dehydrogenase: betA (DFE_3319).
Step 2: Betaine aldehyde <=> Betaine. Betaine aldehyde + NAD+ + H2O <=> Betaine + NADH + 2 H+ (R02565, EC 1.2.1.8). Catalysed by betaine-aldehyde dehydrogenase: DFE_3318. Alternatively: Betaine aldehyde + NADP+ + H2O <=> Betaine + NADPH + 2 H+ (R02566, EC 1.2.1.8). Catalysed by betaine-aldehyde dehydrogenase: DFE_3318.

Reaction sequence 30:
Step 1: Phosphatidate <=> CDP-diacylglycerol. CTP + Phosphatidate <=> Diphosphate + CDP-diacylglycerol (R01799, EC 2.7.7.41). Catalysed by phosphatidate cytidylyltransferase: DFE_1905.
Step 2: CDP-diacylglycerol <=> Phosphatidylserine. CDP-diacylglycerol + L-Serine <=> CMP + Phosphatidylserine (R01800, EC 2.7.8.8). Catalysed by CDP-diacylglycerol---serine O-phosphatidyltransferase: DFE_1551.
Step 3: Phosphatidylserine <=> Phosphatidylethanolamine. Phosphatidylserine <=> Phosphatidylethanolamine + CO2 (R02055, EC 4.1.1.65). Catalysed by phosphatidylserine decarboxylase: DFE_1552.

Reaction sequence 31:
Step 1: Carbamoyl phosphate + L-Ornithine <=> L-Citrulline. Carbamoyl phosphate + L-Ornithine <=> Orthophosphate + L-Citrulline (R01398, EC 2.1.3.3). Catalysed by ornithine carbamoyltransferase: argF (DFE_0259).
Step 2: L-Citrulline + L-Aspartate <=> N-(L-Arginino)succinate. ATP + L-Citrulline + L-Aspartate <=> AMP + Diphosphate + N-(L-Arginino)succinate (R01954, EC 6.3.4.5). Catalysed by argininosuccinate synthase: DFE_0260.
Step 3: N-(L-Arginino)succinate <=> L-Arginine + Fumarate. N-(L-Arginino)succinate <=> Fumarate + L-Arginine (R01086, EC 4.3.2.1). Catalysed by argininosuccinate lyase: argH (DFE_0261).

Reaction sequence 32:
Step 1: Siroheme <=> 12,18-Didecarboxysiroheme. Siroheme <=> 12,18-Didecarboxysiroheme + 2 CO2 (R12000, EC 4.1.1.111). Catalysed by siroheme decarboxylase: DFE_1925, DFE_2970.
Step 2: 12,18-Didecarboxysiroheme <=> Fe-coproporphyrin III (R12001). Catalysed by Fe-coproporphyrin III synthase: DFE_1921.
Step 3: Fe-coproporphyrin III <=> Heme. Fe-coproporphyrin III + 2 S-Adenosyl-L-methionine <=> Heme + 2 CO2 + 2 5'-Deoxyadenosine + 2 L-Methionine (R12002, EC 1.3.98.6). Catalysed by AdoMet-dependent heme synthase: DFE_1924.

Reaction sequence 33:
Step 1: UDP-glucose <=> UDP-glucuronate. UDP-glucose + H2O + 2 NAD+ <=> UDP-glucuronate + 2 NADH + 2 H+ (R00286, EC 1.1.1.22). Catalysed by UDPglucose 6-dehydrogenase: rkpK (DFE_0887).
Step 2: UDP-glucuronate <=> UDP-D-xylose. UDP-glucuronate <=> UDP-D-xylose + CO2 (R01384, EC 4.1.1.35). Catalysed by UDP-glucuronate decarboxylase: DFE_3328.
Step 3: UDP-D-xylose <=> UDP-L-arabinose. UDP-L-arabinose <=> UDP-D-xylose (R01473, EC 5.1.3.5). Catalysed by UDP-arabinose 4-epimerase: galE (DFE_1276).

Reaction sequence 34:
Step 1: D-Fructose 6-phosphate <=> D-Mannose 6-phosphate. D-Mannose 6-phosphate <=> D-Fructose 6-phosphate (R00772, EC 5.3.1.8). Catalysed by mannose-1-phosphate guanylyltransferase / mannose-6-phosphate isomerase: DFE_2001.
Step 2: D-Mannose 6-phosphate <=> D-Mannose 1-phosphate (R01818, EC 5.4.2.8). Catalysed by phosphomannomutase / phosphoglucomutase: DFE_2159.
Step 3: D-Mannose 1-phosphate <=> GDP-mannose. GTP + D-Mannose 1-phosphate <=> Diphosphate + GDP-mannose (R00885, EC 2.7.7.13). Catalysed by mannose-1-phosphate guanylyltransferase / mannose-6-phosphate isomerase: DFE_2001.

Reaction sequence 35:
Step 1: L-Serine <=> O-Acetyl-L-serine. L-Serine + Acetyl-CoA <=> O-Acetyl-L-serine + CoA (R00586, EC 2.3.1.30). Catalysed by serine O-acetyltransferase: cysE (DFE_3231).
Step 2: O-Acetyl-L-serine + Hydrogen sulfide <=> L-Cysteine. O-Acetyl-L-serine + Hydrogen sulfide <=> L-Cysteine + Acetate (R00897, EC 2.5.1.47). Catalysed by cysteine synthase: cysK (DFE_3230).

Reaction sequence 36:
Step 1: Acetyl-CoA <=> Acetyl phosphate. Acetyl-CoA + Orthophosphate <=> CoA + Acetyl phosphate (R00230, EC 2.3.1.8). Catalysed by phosphate acetyltransferase: DFE_3293.
Step 2: Acetyl phosphate <=> Acetate. ATP + Acetate <=> ADP + Acetyl phosphate (R00315, EC 2.7.2.1). Catalysed by acetate kinase: DFE_3294.

Reaction sequence 37:
Step 1: L-Proline <=> (S)-1-Pyrroline-5-carboxylate. L-Proline + Quinone <=> (S)-1-Pyrroline-5-carboxylate + Hydroquinone (R01253, EC 1.5.5.2). Catalysed by RHH-type transcriptional regulator, proline utilization regulon repressor / proline dehydrogenase / delta 1-pyrroline-5-carboxylate dehydrogenase: DFE_0053.
Step 2: (S)-1-Pyrroline-5-carboxylate <=> L-Glutamate 5-semialdehyde. L-Glutamate 5-semialdehyde <=> (S)-1-Pyrroline-5-carboxylate + H2O (R03314). Non-enzymatic.
Step 3: L-Glutamate 5-semialdehyde <=> L-Glutamate. L-Glutamate 5-semialdehyde + NADP+ + H2O <=> L-Glutamate + NADPH + H+ (R13148, EC 1.2.1.88). Catalysed by RHH-type transcriptional regulator, proline utilization regulon repressor / proline dehydrogenase / delta 1-pyrroline-5-carboxylate dehydrogenase: DFE_0053.

Reaction sequence 38:
Step 1: GDP-mannose <=> GDP-4-dehydro-6-deoxy-D-mannose. GDP-mannose <=> GDP-4-dehydro-6-deoxy-D-mannose + H2O (R00888, EC 4.2.1.47). Catalysed by GDPmannose 4,6-dehydratase: DFE_2582.
Step 2: GDP-4-dehydro-6-deoxy-D-mannose <=> GDP-L-fucose. GDP-L-fucose + NADP+ <=> GDP-4-dehydro-6-deoxy-D-mannose + NADPH + H+ (R05692, EC 1.1.1.271). Catalysed by GDP-L-fucose synthase: DFE_2298.

Reaction sequence 39:
Step 1: UDP-glucose <=> UDP-alpha-D-galactose (R00291, EC 5.1.3.2). Catalysed by UDP-glucose 4-epimerase: DFE_2303, DFE_2574, DFE_2843.
Step 2: UDP-alpha-D-galactose <=> UDP-alpha-D-galactofuranose (R00505, EC 5.4.99.9). Catalysed by UDP-galactopyranose mutase: DFE_2561.

Reaction sequence 40 (genes listed for only part of it):
Step 1: Acetyl-CoA + Oxaloacetate <=> Citrate. Reaction R00351 (DFE_2759), as in step 1 of reaction sequence 6.
Step 2: Citrate <=> Isocitrate. Reaction R01325 (DFE_2051), as in step 2 of reaction sequence 6. Then: Reaction R01900 (DFE_2051), as in step 2 of reaction sequence 6. Alternatively: Reaction R01324 (DFE_2051), as in step 2 of reaction sequence 6.
Step 3: Isocitrate <=> 2-Oxoglutarate. Reaction R01899 (icd), as in step 3 of reaction sequence 6. Then: Reaction R00268 (icd), as in step 3 of reaction sequence 6. Alternatively: Reaction R00267 (icd), as in step 3 of reaction sequence 6.
Step 4: 2-Oxoglutarate + Enzyme N6-(lipoyl)lysine => [Dihydrolipoyllysine-residue succinyltransferase] S-succinyldihydrolipoyllysine. Reaction R00621 then R03316 or R01700. No gene is listed for this step.
Step 5: [Dihydrolipoyllysine-residue succinyltransferase] S-succinyldihydrolipoyllysine => Succinyl-CoA + Enzyme N6-(dihydrolipoyl)lysine. Reaction R02570. No gene is listed for this step.
Step 6: Enzyme N6-(dihydrolipoyl)lysine <=> Enzyme N6-(lipoyl)lysine. Reaction R07618 (DFE_1602), as in step 4 of reaction sequence 21.
* Alternative to steps 4-5: 2-Oxoglutarate <=> Succinyl-CoA. 2 Reduced ferredoxin + Succinyl-CoA + CO2 + 2 H+ <=> 2 Oxidized ferredoxin + 2-Oxoglutarate + CoA (R01197, EC 1.2.7.11, 1.2.7.3). Catalysed by 2-oxoglutarate/2-oxoacid ferredoxin oxidoreductase subunit alpha: DFE_0177, DFE_1153, DFE_1783, DFE_2666; 2-oxoglutarate/2-oxoacid ferredoxin oxidoreductase subunit beta: DFE_0176, DFE_1152, DFE_1782, DFE_2667; 2-oxoglutarate ferredoxin oxidoreductase subunit delta: DFE_0178, DFE_1780, vorC (DFE_2665); 2-oxoglutarate ferredoxin oxidoreductase subunit gamma: DFE_0175, DFE_1781, DFE_2668.
Step 7: Succinyl-CoA <=> Succinate. ATP + Succinate + CoA <=> ADP + Orthophosphate + Succinyl-CoA (R00405, EC 6.2.1.5). Catalysed by succinyl-CoA synthetase alpha subunit: DFE_0173.
Step 8: Succinate <=> Fumarate. Quinone + Succinate <=> Hydroquinone + Fumarate (R02164, EC 1.3.5.1). Catalysed by succinate dehydrogenase flavoprotein subunit: frdA (DFE_0590); succinate dehydrogenase iron-sulfur subunit: DFE_0591; succinate dehydrogenase subunit C: DFE_0589.
Step 9: Fumarate <=> (S)-Malate. (S)-Malate <=> Fumarate + H2O (R01082, EC 4.2.1.2). Catalysed by fumarate hydratase subunit alpha: DFE_0592; fumarate hydratase subunit beta: DFE_0593; fumarate hydratase, class II: fumC (DFE_0313).
Step 10: (S)-Malate <=> Oxaloacetate. Reaction R00342 or R00361. No gene is listed for this step.

Reaction sequence 41 (genes listed for only part of it):
Step 1: Uroporphyrinogen III <=> Precorrin 2. 2 S-Adenosyl-L-methionine + Uroporphyrinogen III <=> 2 S-Adenosyl-L-homocysteine + Precorrin 2 (R03194, EC 2.1.1.107). Catalysed by uroporphyrinogen III methyltransferase / synthase: DFE_3081.
Step 2: Precorrin 2 <=> Sirohydrochlorin. Precorrin 2 + NAD+ <=> Sirohydrochlorin + NADH + H+ (R03947, EC 1.3.1.76). Catalysed by precorrin-2 dehydrogenase: DFE_0908.
Step 3: Sirohydrochlorin <=> Cobalt-sirohydrochlorin. Sirohydrochlorin + Cobalt ion <=> Cobalt-sirohydrochlorin + 2 H+ (R05807, EC 4.99.1.3). Catalysed by sirohydrochlorin cobaltochelatase: DFE_1022, DFE_1303.
Step 4: Cobalt-sirohydrochlorin <=> Cobalt-factor III. Cobalt-sirohydrochlorin + S-Adenosyl-L-methionine <=> Cobalt-factor III + S-Adenosyl-L-homocysteine (R05808, EC 2.1.1.151). Catalysed by precorrin-2/cobalt-factor-2 C20-methyltransferase: cobI_1 (DFE_1018).
Step 5: Cobalt-factor III <=> Cobalt-precorrin 4. S-Adenosyl-L-methionine + Cobalt-factor III + Reduced acceptor <=> S-Adenosyl-L-homocysteine + Cobalt-precorrin 4 + Acceptor (R11580, EC 2.1.1.272). Catalysed by precorrin-3B C17-methyltransferase / cobalt-factor III methyltransferase: DFE_2967.
Step 6: Cobalt-precorrin 4 <=> Cobalt-precorrin 5A. Cobalt-precorrin 4 + S-Adenosyl-L-methionine <=> Cobalt-precorrin 5A + S-Adenosyl-L-homocysteine (R05810, EC 2.1.1.271). Catalysed by precorrin-4/cobalt-precorrin-4 C11-methyltransferase: DFE_3286.
Step 7: Cobalt-precorrin 5A <=> Cobalt-precorrin 5B. Cobalt-precorrin 5A + H2O <=> Cobalt-precorrin 5B + Acetaldehyde (R07772, EC 3.7.1.12). Catalysed by cobalt-precorrin 5A hydrolase: DFE_2968.
Step 8: Cobalt-precorrin 5B <=> Cobalt-precorrin 6. Cobalt-precorrin 5B + S-Adenosyl-L-methionine <=> Cobalt-precorrin 6 + S-Adenosyl-L-homocysteine (R07773, EC 2.1.1.195). Catalysed by cobalt-precorrin-5B (C1)-methyltransferase: cbiD (DFE_2976).
Step 9: Cobalt-precorrin 6 <=> Cobalt-dihydro-precorrin 6. Reaction R05812. No gene is listed for this step.
Step 10: Cobalt-dihydro-precorrin 6 <=> Cobalt-precorrin 7. Cobalt-dihydro-precorrin 6 + S-Adenosyl-L-methionine <=> Cobalt-precorrin 7 + S-Adenosyl-L-homocysteine + CO2 (R07774, EC 2.1.1.196). Catalysed by precorrin-6B C5,15-methyltransferase / cobalt-precorrin-6B C5,C15-methyltransferase: DFE_2975.
Step 11: Cobalt-precorrin 7 <=> Cobalt-precorrin 8. Cobalt-precorrin 7 + S-Adenosyl-L-methionine <=> Cobalt-precorrin 8 + S-Adenosyl-L-homocysteine (R07775, EC 2.1.1.289). Catalysed by precorrin-6B C5,15-methyltransferase / cobalt-precorrin-6B C5,C15-methyltransferase: DFE_2975.
Step 12: Cobalt-precorrin 8 <=> Cobyrinate (R05814, EC 5.4.99.60). Catalysed by precorrin-8X/cobalt-precorrin-8 methylmutase: cbiC (DFE_0012).
Step 13: Cobyrinate <=> Cob(II)yrinate a,c diamide. Cobyrinate + 2 L-Glutamine + 2 ATP + 2 H2O <=> Cob(II)yrinate a,c diamide + 2 L-Glutamate + 2 ADP + 2 Orthophosphate (R05815, EC 6.3.5.11). Catalysed by cobyrinic acid a,c-diamide synthase: cobB (DFE_2977), DFE_3073.

Reaction sequence 42 (genes listed for only part of it):
Step 1: Acetyl-CoA <=> Pyruvate. Reaction R01196 (DFE_0177, DFE_1153, DFE_1783, DFE_2666, DFE_0176, DFE_1152, DFE_1782, DFE_2667, DFE_3289), as in the alternative to steps 1-3 of reaction sequence 21. Alternatively: Reaction R10866 (DFE_3289), as in the alternative to steps 1-3 of reaction sequence 21.
Step 2: Pyruvate <=> Phosphoenolpyruvate. ATP + Pyruvate + H2O <=> AMP + Phosphoenolpyruvate + Orthophosphate (R00199, EC 2.7.9.2). Catalysed by pyruvate, water dikinase: DFE_1094, DFE_1430, DFE_2349, DFE_3103.
Step 3: Phosphoenolpyruvate <=> Oxaloacetate. Reaction R00345. No gene is listed for this step.
* Alternative to steps 2-3: Pyruvate <=> Oxaloacetate. ATP + Pyruvate + HCO3- <=> ADP + Orthophosphate + Oxaloacetate (R00344, EC 6.4.1.1). Catalysed by pyruvate carboxylase: DFE_1095.
Step 4: Oxaloacetate <=> (S)-Malate. Reaction R00342. No gene is listed for this step.
Step 5: (S)-Malate <=> Fumarate. Reaction R01082 (DFE_0592, DFE_0593, fumC), as in step 9 of reaction sequence 40.
Step 6: Fumarate <=> Succinate. Reaction R02164 (frdA, DFE_0591, DFE_0589), as in step 8 of reaction sequence 40.
Step 7: Succinate <=> Succinyl-CoA. Reaction R00405 (DFE_0173), as in step 7 of reaction sequence 40.
Step 8: Succinyl-CoA <=> 2-Oxoglutarate. Reaction R01197 (DFE_0177, DFE_1153, DFE_1783, DFE_2666, DFE_0176, DFE_1152, DFE_1782, DFE_2667, DFE_0178, DFE_1780, vorC, DFE_0175, DFE_1781, DFE_2668), as in the alternative to steps 4-5 of reaction sequence 40.
Step 9: 2-Oxoglutarate <=> Isocitrate. Reaction R00267 (icd), as in step 3 of reaction sequence 6.
Step 10: Isocitrate <=> cis-Aconitate. Reaction R01900 (DFE_2051), as in step 2 of reaction sequence 6.
Step 11: cis-Aconitate <=> Citrate. Reaction R01325 (DFE_2051), as in step 2 of reaction sequence 6.
Step 12: Citrate <=> (3S)-Citryl-CoA. Reaction R01322. No gene is listed for this step.
Step 13: (3S)-Citryl-CoA <=> Oxaloacetate + Acetyl-CoA. Reaction R00354. No gene is listed for this step.

Reaction sequence 43 (genes listed for only part of it):
Step 1: CO2 + D-Ribulose 1,5-bisphosphate <=> 3-Phospho-D-glycerate. Reaction R00024. No gene is listed for this step.
Step 2: 3-Phospho-D-glycerate <=> 3-Phospho-D-glyceroyl phosphate. Reaction R01512 (DFE_0923), as in step 7 of reaction sequence 3.
Step 3: 3-Phospho-D-glyceroyl phosphate <=> D-Glyceraldehyde 3-phosphate. Reaction R01061 (DFE_1043, gapA), as in step 6 of reaction sequence 3.
Step 4: D-Glyceraldehyde 3-phosphate <=> Glycerone phosphate. Reaction R01015 (DFE_0924), as in step 5 of reaction sequence 3.
Step 5: D-Glyceraldehyde 3-phosphate + Glycerone phosphate <=> D-Fructose 1,6-bisphosphate. Reaction R01068 (DFE_2194, DFE_2734, DFE_1897, DFE_3005), as in step 4 of reaction sequence 3.
Step 6: D-Fructose 1,6-bisphosphate <=> D-Fructose 6-phosphate. D-Fructose 1,6-bisphosphate + H2O <=> D-Fructose 6-phosphate + Orthophosphate (R00762, EC 3.1.3.11). Catalysed by fructose-1,6-bisphosphatase II: DFE_1150; fructose-1,6-bisphosphatase I: fbp (DFE_1073).
Step 7: D-Fructose 6-phosphate + D-Glyceraldehyde 3-phosphate <=> D-Erythrose 4-phosphate + D-Xylulose 5-phosphate. Reaction R01067 (DFE_1149), as in step 8 of reaction sequence 1.
Step 8: D-Erythrose 4-phosphate + Glycerone phosphate <=> Sedoheptulose 1,7-bisphosphate. Sedoheptulose 1,7-bisphosphate <=> Glycerone phosphate + D-Erythrose 4-phosphate (R01829, EC 4.1.2.13). Catalysed by fructose-bisphosphate aldolase, class II: DFE_2194; fructose-bisphosphate aldolase, class I: DFE_2734.
Step 9: From the product of step 7: D-Erythrose 4-phosphate + D-Fructose 6-phosphate <=> Sedoheptulose 7-phosphate + D-Glyceraldehyde 3-phosphate. Reaction R08575 (DFE_0963), as in step 7 of reaction sequence 1.
Step 10: From the product of step 8: Sedoheptulose 1,7-bisphosphate <=> Sedoheptulose 7-phosphate. Reaction R01845. No gene is listed for this step.
Step 11: Sedoheptulose 7-phosphate + D-Glyceraldehyde 3-phosphate <=> D-Ribose 5-phosphate + D-Xylulose 5-phosphate. Reaction R01641 (DFE_1149), as in step 6 of reaction sequence 1.
Step 12: D-Ribose 5-phosphate <=> D-Ribulose 5-phosphate. Reaction R01056 (rpiB), as in step 5 of reaction sequence 1.
Step 13: From the product of step 11: D-Xylulose 5-phosphate <=> D-Ribulose 5-phosphate. Reaction R01529 (rpe), as in step 4 of reaction sequence 1.
Step 14: D-Ribulose 5-phosphate <=> D-Ribulose 1,5-bisphosphate. Reaction R01523. No gene is listed for this step.

Reaction sequence 44 (genes listed for only part of it):
Step 1: 5-Phospho-alpha-D-ribose 1-diphosphate + L-Glutamine <=> 5-Phosphoribosylamine. 5-Phosphoribosylamine + Diphosphate + L-Glutamate <=> L-Glutamine + 5-Phospho-alpha-D-ribose 1-diphosphate + H2O (R01072, EC 2.4.2.14). Catalysed by amidophosphoribosyltransferase: DFE_0342.
Step 2: 5-Phosphoribosylamine <=> 5'-Phosphoribosylglycinamide. ATP + 5-Phosphoribosylamine + Glycine <=> ADP + Orthophosphate + 5'-Phosphoribosylglycinamide (R04144, EC 6.3.4.13). Catalysed by phosphoribosylamine---glycine ligase: DFE_3117.
Step 3: 5'-Phosphoribosylglycinamide <=> 5'-Phosphoribosyl-N-formylglycinamide. 10-Formyltetrahydrofolate + 5'-Phosphoribosylglycinamide <=> Tetrahydrofolate + 5'-Phosphoribosyl-N-formylglycinamide (R04325, EC 2.1.2.2). Catalysed by phosphoribosylglycinamide formyltransferase 1: DFE_3082.
Step 4: 5'-Phosphoribosyl-N-formylglycinamide <=> 2-(Formamido)-N1-(5'-phosphoribosyl)acetamidine. ATP + 5'-Phosphoribosyl-N-formylglycinamide + L-Glutamine + H2O <=> ADP + Orthophosphate + 2-(Formamido)-N1-(5'-phosphoribosyl)acetamidine + L-Glutamate (R04463, EC 6.3.5.3). Catalysed by phosphoribosylformylglycinamidine synthase subunit PurQ / glutaminase: DFE_0840; phosphoribosylformylglycinamidine synthase subunit PurSL: DFE_2954.
Step 5: 2-(Formamido)-N1-(5'-phosphoribosyl)acetamidine <=> Aminoimidazole ribotide. ATP + 2-(Formamido)-N1-(5'-phosphoribosyl)acetamidine <=> ADP + Orthophosphate + Aminoimidazole ribotide (R04208, EC 6.3.3.1). Catalysed by phosphoribosylformylglycinamidine cyclo-ligase: DFE_1853.
Step 6: Aminoimidazole ribotide <=> 5-Carboxyamino-1-(5-phospho-D-ribosyl)imidazole. Reaction R07404. No gene is listed for this step.
Step 7: 5-Carboxyamino-1-(5-phospho-D-ribosyl)imidazole <=> 1-(5-Phospho-D-ribosyl)-5-amino-4-imidazolecarboxylate (R07405, EC 5.4.99.18). Catalysed by 5-(carboxyamino)imidazole ribonucleotide mutase: DFE_3116.
Step 8: 1-(5-Phospho-D-ribosyl)-5-amino-4-imidazolecarboxylate <=> 1-(5'-Phosphoribosyl)-5-amino-4-(N-succinocarboxamide)-imidazole. ATP + 1-(5-Phospho-D-ribosyl)-5-amino-4-imidazolecarboxylate + L-Aspartate <=> ADP + Orthophosphate + 1-(5'-Phosphoribosyl)-5-amino-4-(N-succinocarboxamide)-imidazole (R04591, EC 6.3.2.6). Catalysed by phosphoribosylaminoimidazole-succinocarboxamide synthase: DFE_1519.
Step 9: 1-(5'-Phosphoribosyl)-5-amino-4-(N-succinocarboxamide)-imidazole <=> 1-(5'-Phosphoribosyl)-5-amino-4-imidazolecarboxamide. 1-(5'-Phosphoribosyl)-5-amino-4-(N-succinocarboxamide)-imidazole <=> Fumarate + 1-(5'-Phosphoribosyl)-5-amino-4-imidazolecarboxamide (R04559, EC 4.3.2.2). Catalysed by adenylosuccinate lyase: DFE_2748.
Step 10: 1-(5'-Phosphoribosyl)-5-amino-4-imidazolecarboxamide <=> 1-(5'-Phosphoribosyl)-5-formamido-4-imidazolecarboxamide. 10-Formyltetrahydrofolate + 1-(5'-Phosphoribosyl)-5-amino-4-imidazolecarboxamide <=> Tetrahydrofolate + 1-(5'-Phosphoribosyl)-5-formamido-4-imidazolecarboxamide (R04560, EC 2.1.2.3). Catalysed by phosphoribosylaminoimidazolecarboxamide formyltransferase / IMP cyclohydrolase: DFE_2610.
Step 11: 1-(5'-Phosphoribosyl)-5-formamido-4-imidazolecarboxamide <=> IMP. IMP + H2O <=> 1-(5'-Phosphoribosyl)-5-formamido-4-imidazolecarboxamide (R01127, EC 3.5.4.10). Catalysed by phosphoribosylaminoimidazolecarboxamide formyltransferase / IMP cyclohydrolase: DFE_2610.

Reaction sequence 45:
Step 1: UDP-N-acetyl-alpha-D-glucosamine <=> UDP-3-O-(3-hydroxytetradecanoyl)-N-acetylglucosamine. (3R)-3-Hydroxytetradecanoyl-[acyl-carrier protein] + UDP-N-acetyl-alpha-D-glucosamine <=> Acyl-carrier protein + UDP-3-O-(3-hydroxytetradecanoyl)-N-acetylglucosamine (R04567, EC 2.3.1.129). Catalysed by UDP-N-acetylglucosamine acyltransferase: lpxA (DFE_0333).
Step 2: UDP-3-O-(3-hydroxytetradecanoyl)-N-acetylglucosamine <=> UDP-3-O-(3-hydroxytetradecanoyl)-D-glucosamine. UDP-3-O-(3-hydroxytetradecanoyl)-N-acetylglucosamine + H2O <=> UDP-3-O-(3-hydroxytetradecanoyl)-D-glucosamine + Acetate (R04587, EC 3.5.1.108). Catalysed by UDP-3-O-[3-hydroxymyristoyl] N-acetylglucosamine deacetylase: DFE_0369.

Name of this pathway: Metabolic pathways - Desulfovibrio ferrophilus
KEGG pathway dfl01100
